Path2Models BMID000000141762: Retinol metabolism
Organism: Chlorobium phaeobacteroides (strain BS1)
3 reactions and 2 genes.
The model assigns no subsystems; reactions are grouped by the KEGG pathway of their KEGG reaction, so a group may be only a fragment of its pathway. Arrows are two-way because the pipeline did not curate directions.

1. retinol:NAD+ oxidoreductase, EC 1.1.1.1, 1.1.1.105
   H(+) + NADH(2-) + retinal ⇌ all-trans-retinol + NAD(+)  (intracellular)
   Genes: Cphamn1_1084
   KEGG R02124

2. retinol: NADP+ oxidoreductase, EC 1.1.1.-, 1.1.1.105, 1.1.1.300
   H(+) + retinal + NADPH ⇌ all-trans-retinol + NADP(+)  (intracellular)
   Genes: Cphamn1_1084
   KEGG R08379

3. retinyl-palmitate palmitohydrolase, EC 3.1.1.-, 3.1.1.1, 3.1.1.13, 3.1.1.21, 3.1.1.3, 3.1.1.64
   H2O + all-trans-retinyl palmitate ⇌ H(+) + palmitate + all-trans-retinol  (intracellular)
   Genes: MetaCyc_GHME_2144_MONOMER
   KEGG R02368

Genes: Cphamn1_1084, MetaCyc_GHME_2144_MONOMER